A KEGG organism pathway
Organism: Tetragenococcus halophilus YJ1 (Prokaryotes > Bacteria > Bacilli > Tetragenococcus)
Derived from the reference map by orthology, which does not show that the pathway is active here.

[Reaction sequence 1]
1. alpha-D-Glucose => alpha-D-Glucose 6-phosphate. ATP + alpha-D-Glucose <=> ADP + alpha-D-Glucose 6-phosphate (R01786, EC 2.7.1.2). Catalysed by glucokinase: GLW17_10875.
2. alpha-D-Glucose 6-phosphate <=> D-Fructose 6-phosphate (R13199, EC 5.3.1.9). Catalysed by glucose-6-phosphate isomerase: GLW17_10350.
3. D-Fructose 6-phosphate => D-Fructose 1,6-bisphosphate. ATP + D-Fructose 6-phosphate <=> ADP + D-Fructose 1,6-bisphosphate (R00756, EC 2.7.1.11). Catalysed by 6-phosphofructokinase 1: pfkA (GLW17_10400).
4. D-Fructose 1,6-bisphosphate <=> Glycerone phosphate + D-Glyceraldehyde 3-phosphate (R01068, EC 4.1.2.13). Catalysed by fructose-bisphosphate aldolase, class II: GLW17_03435, GLW17_04165, GLW17_03490.
5. Glycerone phosphate <=> D-Glyceraldehyde 3-phosphate. D-Glyceraldehyde 3-phosphate <=> Glycerone phosphate (R01015, EC 5.3.1.1). Catalysed by triosephosphate isomerase (TIM): GLW17_03445, GLW17_02850.
6. D-Glyceraldehyde 3-phosphate <=> 3-Phospho-D-glyceroyl phosphate. D-Glyceraldehyde 3-phosphate + Orthophosphate + NAD+ <=> 3-Phospho-D-glyceroyl phosphate + NADH + H+ (R01061, EC 1.2.1.12). Catalysed by glyceraldehyde 3-phosphate dehydrogenase (phosphorylating): gap (GLW17_02860).
7. 3-Phospho-D-glyceroyl phosphate <=> 3-Phospho-D-glycerate. ATP + 3-Phospho-D-glycerate <=> ADP + 3-Phospho-D-glyceroyl phosphate (R01512, EC 2.7.2.3). Catalysed by phosphoglycerate kinase: pgk (GLW17_02855).
8. 3-Phospho-D-glycerate <=> 2-Phospho-D-glycerate. 2-Phospho-D-glycerate <=> 3-Phospho-D-glycerate (R01518, EC 5.4.2.11). Catalysed by 2,3-bisphosphoglycerate-dependent phosphoglycerate mutase: gpmA (GLW17_08060).
9. 2-Phospho-D-glycerate <=> Phosphoenolpyruvate. 2-Phospho-D-glycerate <=> Phosphoenolpyruvate + H2O (R00658, EC 4.2.1.11). Catalysed by enolase 1/2/3: GLW17_02845.
10. Phosphoenolpyruvate => Pyruvate. ATP + Pyruvate <=> ADP + Phosphoenolpyruvate (R00200, EC 2.7.1.40). Catalysed by pyruvate kinase: pyk (GLW17_10405).

[Reaction sequence 2]
1. Oxaloacetate => Phosphoenolpyruvate. ATP + Oxaloacetate <=> ADP + Phosphoenolpyruvate + CO2 (R00341, EC 4.1.1.49). Catalysed by phosphoenolpyruvate carboxykinase (ATP): GLW17_08735.
2. Phosphoenolpyruvate <=> 2-Phospho-D-glycerate. Reaction R00658 (GLW17_02845), as in step 9 of reaction sequence 1.
3. 2-Phospho-D-glycerate <=> 3-Phospho-D-glycerate. Reaction R01518 (gpmA), as in step 8 of reaction sequence 1.
4. 3-Phospho-D-glycerate <=> 3-Phospho-D-glyceroyl phosphate. Reaction R01512 (pgk), as in step 7 of reaction sequence 1.
5. 3-Phospho-D-glyceroyl phosphate <=> D-Glyceraldehyde 3-phosphate. Reaction R01061 (gap), as in step 6 of reaction sequence 1.
6. D-Glyceraldehyde 3-phosphate <=> Glycerone phosphate. Reaction R01015 (GLW17_03445, GLW17_02850), as in step 5 of reaction sequence 1.
7. Glycerone phosphate + D-Glyceraldehyde 3-phosphate <=> D-Fructose 1,6-bisphosphate. Reaction R01068 (GLW17_03435, GLW17_04165, GLW17_03490), as in step 4 of reaction sequence 1.
8. D-Fructose 1,6-bisphosphate => D-Fructose 6-phosphate. D-Fructose 1,6-bisphosphate + H2O <=> D-Fructose 6-phosphate + Orthophosphate (R00762, EC 3.1.3.11). Catalysed by fructose-1,6-bisphosphatase III: GLW17_06770.

[Reaction sequence 3]
1. Pyruvate + Thiamin diphosphate => 2-(alpha-Hydroxyethyl)thiamine diphosphate. Pyruvate + Thiamin diphosphate <=> 2-(alpha-Hydroxyethyl)thiamine diphosphate + CO2 (R00014, EC 1.2.4.1). Catalysed by pyruvate dehydrogenase E1 component subunit alpha: pdhA (GLW17_01565); pyruvate dehydrogenase E1 component subunit beta: GLW17_01560.
2. 2-(alpha-Hydroxyethyl)thiamine diphosphate + Enzyme N6-(lipoyl)lysine <=> [Dihydrolipoyllysine-residue acetyltransferase] S-acetyldihydrolipoyllysine + Thiamin diphosphate (R03270, EC 1.2.4.1). Catalysed by pyruvate dehydrogenase E1 component subunit alpha: pdhA; pyruvate dehydrogenase E1 component subunit beta: GLW17_01560.
3. [Dihydrolipoyllysine-residue acetyltransferase] S-acetyldihydrolipoyllysine <=> Acetyl-CoA + Enzyme N6-(dihydrolipoyl)lysine. Acetyl-CoA + Enzyme N6-(dihydrolipoyl)lysine <=> CoA + [Dihydrolipoyllysine-residue acetyltransferase] S-acetyldihydrolipoyllysine (R02569, EC 2.3.1.12). Catalysed by pyruvate dehydrogenase E2 component (dihydrolipoyllysine-residue acetyltransferase): GLW17_01555.
  Alternative to steps 1-3: Pyruvate => Acetyl-CoA. Pyruvate + CoA + NAD+ <=> Acetyl-CoA + CO2 + NADH + H+ (R00209, EC 1.2.1.104). Catalysed by pyruvate dehydrogenase E1 component subunit alpha: pdhA; pyruvate dehydrogenase E1 component subunit beta: GLW17_01560; dihydrolipoyl dehydrogenase: lpdA (GLW17_01550); pyruvate dehydrogenase E2 component (dihydrolipoyllysine-residue acetyltransferase): GLW17_01555. Alternatively: 2 Reduced ferredoxin + Acetyl-CoA + CO2 + 2 H+ <=> 2 Oxidized ferredoxin + Pyruvate + CoA (R01196, EC 1.2.7.1). Catalysed by pyruvate-ferredoxin/flavodoxin oxidoreductase: nifJ (GLW17_09440). Alternatively: Pyruvate + CoA + Oxidized flavodoxin <=> Acetyl-CoA + CO2 + Reduced flavodoxin (R10866, EC 1.2.8.1). Catalysed by pyruvate-ferredoxin/flavodoxin oxidoreductase: nifJ.
4. Enzyme N6-(dihydrolipoyl)lysine <=> Enzyme N6-(lipoyl)lysine. Enzyme N6-(dihydrolipoyl)lysine + NAD+ <=> Enzyme N6-(lipoyl)lysine + NADH + H+ (R07618, EC 1.8.1.4). Catalysed by dihydrolipoyl dehydrogenase: lpdA.

[Further reactions]
  alpha-D-Glucose <=> beta-D-Glucose (R01602, EC 5.1.3.3). Catalysed by aldose 1-epimerase: GLW17_04485.
  beta-D-Glucose => beta-D-Glucose 6-phosphate. ATP + beta-D-Glucose <=> ADP + beta-D-Glucose 6-phosphate (R01600, EC 2.7.1.2). Catalysed by glucokinase: GLW17_10875.
  alpha-D-Glucose 6-phosphate <=> beta-D-Glucose 6-phosphate (R02739, EC 5.3.1.9). Catalysed by glucose-6-phosphate isomerase: GLW17_10350.
  alpha-D-Glucose 6-phosphate <=> beta-D-Fructose 6-phosphate (R02740, EC 5.3.1.9). Catalysed by glucose-6-phosphate isomerase: GLW17_10350.
  Pyruvate <=> Phosphoenolpyruvate. ATP + Pyruvate + Orthophosphate <=> AMP + Phosphoenolpyruvate + Diphosphate (R00206, EC 2.7.9.1). Catalysed by pyruvate, orthophosphate dikinase: ppdK (GLW17_07630).
  Acetaldehyde <=> Acetate. Acetaldehyde + NAD+ + H2O <=> Acetate + NADH + H+ (R00710, EC 1.2.1.3). Catalysed by aldehyde dehydrogenase (NAD+): GLW17_01075.
  (S)-Lactate <=> Pyruvate. (S)-Lactate + NAD+ <=> Pyruvate + NADH + H+ (R00703, EC 1.1.1.27). Catalysed by L-lactate dehydrogenase: GLW17_07360, GLW17_07615, GLW17_09110.
  Ethanol <=> Acetaldehyde. Ethanol + NAD+ <=> Acetaldehyde + NADH + H+ (R00754, EC 1.1.1.1). Catalysed by acetaldehyde dehydrogenase / alcohol dehydrogenase: adhE (GLW17_04205).
  D-Glucose 1-phosphate <=> alpha-D-Glucose 6-phosphate (R00959, EC 5.4.2.2). Catalysed by phosphoglucomutase: GLW17_02490.
  D-Glucose => alpha-D-Glucose 6-phosphate. Protein N(pi)-phospho-L-histidine + D-Glucose <=> Protein histidine + alpha-D-Glucose 6-phosphate (R02738, EC 2.7.1.199). Catalysed by sugar PTS system EIIA component: GLW17_06130; maltose/glucose PTS system EIICB component: GLW17_04610.
  Salicin => Salicin 6-phosphate. Protein N(pi)-phospho-L-histidine + Salicin <=> Protein histidine + Salicin 6-phosphate (R04394, EC 2.7.1.-). Catalysed by sugar PTS system EIIA component: GLW17_06130.
  Salicin 6-phosphate => beta-D-Glucose 6-phosphate. Salicin 6-phosphate + H2O <=> Salicyl alcohol + beta-D-Glucose 6-phosphate (R05134, EC 3.2.1.86). Catalysed by 6-phospho-beta-glucosidase: ascB (GLW17_02495), GLW17_09770, GLW17_11310, GLW17_11545, GLW17_11660, ascB (GLW17_09210), GLW17_10640, GLW17_00195, GLW17_04465.
  Arbutin => Arbutin 6-phosphate. Protein N(pi)-phospho-L-histidine + Arbutin <=> Protein histidine + Arbutin 6-phosphate (R05132, EC 2.7.1.-). Catalysed by sugar PTS system EIIA component: GLW17_06130.
  Arbutin 6-phosphate => beta-D-Glucose 6-phosphate. Arbutin 6-phosphate + H2O <=> Hydroquinone + beta-D-Glucose 6-phosphate (R05133, EC 3.2.1.86). Catalysed by 6-phospho-beta-glucosidase: ascB, GLW17_09770, GLW17_11310, GLW17_11545, GLW17_11660, GLW17_10640, GLW17_00195, GLW17_04465.

Name of this pathway: Glycolysis / Gluconeogenesis - Tetragenococcus halophilus YJ1
KEGG pathway tey00010
Class: Metabolism > Carbohydrate metabolism

[Modules complete in this genome]
  Glycolysis, core module involving three-carbon compounds (M00002)
  Gluconeogenesis, oxaloacetate => fructose-6P (M00003)
  Glycolysis (Embden-Meyerhof pathway), glucose => pyruvate (M00001)
  Pyruvate oxidation, pyruvate => acetyl-CoA (M00307)
